AGORA2 Staphylococcus aureus M0944: Urea cycle
Organism: Staphylococcus aureus M0944
6 reactions and 7 genes.

1. N-acetylglutamate synthase, EC 2.3.1.1
   Acetyl-CoA + L-glutamate -> N-acetyl-L-glutamate(2-) + CoA + H+  (cytosol)
   Genes: 1158703.3.90_19_1.peg or 1158703.3.90_19_1.peg
   MetaNetX MNXR30582

2. Acetylornithine deacetylase, reversible, EC 3.5.1.14, 3.5.1.16
   N(2)-acetyl-L-ornithine + H2O <-> Acetate + Ornithine  (cytosol)
   Genes: 1158703.3.745_8.peg or 1158703.3.92.peg
   MetaNetX MNXR30607

3. ornithine carbamoyltransferase, EC 2.1.3.3
   Carbamoyl phosphate + Ornithine <-> L-citrulline + H+ + phosphate  (cytosol)
   Genes: 1158703.3.2524_21.peg or 1158703.3.956_21.peg
   MetaNetX MNXR51003

4. N-acetyl-g-glutamyl-phosphate reductase, EC 1.2.1.38
   2-acetamido-5-oxopentanoate + NADP+ + phosphate <-> N-acetyl-L-gamma-glutamyl phosphate(3-) + H+ + NADPH  (cytosol)
   Genes: 1158703.3.89.peg
   MetaNetX MNXR571

5. Arginase, EC 3.5.3.1
   L-arginine + H2O -> Ornithine + Urea  (cytosol)
   Genes: U3S_RS14125
   Rhea 20572; KEGG R00551; MetaNetX MNXR95945

6. Spermidine Synthase, EC 2.5.1.16
   S-Adenosylmethioninamine + Putrescine -> 5-Methylthioadenosine + H+ + Spermidine  (cytosol)
   KEGG R01920; MetaNetX MNXR95860

Genes: 1158703.3.90_19_1.peg, 1158703.3.745_8.peg, 1158703.3.92.peg, 1158703.3.89.peg, U3S_RS14125, 1158703.3.2524_21.peg, 1158703.3.956_21.peg